Pathway: Fatty acid metabolism - Tenacibaculum dicentrarchi
KEGG pathway tdi01212
Organism: Tenacibaculum dicentrarchi (Prokaryotes > Bacteria > Bacteroidota > Tenacibaculum)
Derived from the reference map by orthology, which does not show that the pathway is active here.
Class: Pathway map

Fatty acid biosynthesis, elongation (module M00083, complete in this genome):
(1) Acetyl-[acyl-carrier protein] + Malonyl-[acyl-carrier protein] => Acetoacetyl-[acp]. Acetyl-[acyl-carrier protein] + Malonyl-[acyl-carrier protein] <=> Acetoacetyl-[acp] + CO2 + Acyl-carrier protein (R04355, EC 2.3.1.179). Catalysed by 3-oxoacyl-[acyl-carrier-protein] synthase II: AUW17_01265, AUW17_11290.
(2) Acetoacetyl-[acp] => (3R)-3-Hydroxybutanoyl-[acyl-carrier protein]. (3R)-3-Hydroxybutanoyl-[acyl-carrier protein] + NADP+ <=> Acetoacetyl-[acp] + NADPH + H+ (R04533, EC 1.1.1.100). Catalysed by 3-oxoacyl-[acyl-carrier protein] reductase: AUW17_06010.
(3) (3R)-3-Hydroxybutanoyl-[acyl-carrier protein] => But-2-enoyl-[acyl-carrier protein]. (3R)-3-Hydroxybutanoyl-[acyl-carrier protein] <=> But-2-enoyl-[acyl-carrier protein] + H2O (R04428, EC 4.2.1.59). Catalysed by UDP-3-O-[3-hydroxymyristoyl] N-acetylglucosamine deacetylase / 3-hydroxyacyl-[acyl-carrier-protein] dehydratase: AUW17_05015.
(4) But-2-enoyl-[acyl-carrier protein] => Butyryl-[acp]. Butyryl-[acp] + NAD+ <=> But-2-enoyl-[acyl-carrier protein] + NADH + H+ (R04429, EC 1.3.1.9). Catalysed by enoyl-[acyl-carrier protein] reductase I: AUW17_07550; enoyl-[acyl-carrier protein] reductase / trans-2-enoyl-CoA reductase (NAD+): AUW17_03790; enoyl-[acyl-carrier protein] reductase II: AUW17_08055. Alternatively: Butyryl-[acp] + NADP+ <=> But-2-enoyl-[acyl-carrier protein] + NADPH + H+ (R04430, EC 1.3.1.10). Catalysed by enoyl-[acyl-carrier protein] reductase I: AUW17_07550.
(5) Butyryl-[acp] + Malonyl-[acyl-carrier protein] => 3-Oxohexanoyl-[acp]. Butyryl-[acp] + Malonyl-[acyl-carrier protein] <=> 3-Oxohexanoyl-[acp] + CO2 + Acyl-carrier protein (R04952, EC 2.3.1.179). Catalysed by 3-oxoacyl-[acyl-carrier-protein] synthase II: AUW17_01265, AUW17_11290.
(6) 3-Oxohexanoyl-[acp] => (3R)-3-Hydroxyhexanoyl-[acyl-carrier protein]. (3R)-3-Hydroxyhexanoyl-[acyl-carrier protein] + NADP+ <=> 3-Oxohexanoyl-[acp] + NADPH + H+ (R04953, EC 1.1.1.100). Catalysed by 3-oxoacyl-[acyl-carrier protein] reductase: AUW17_06010.
(7) (3R)-3-Hydroxyhexanoyl-[acyl-carrier protein] => trans-Hex-2-enoyl-[acp]. (3R)-3-Hydroxyhexanoyl-[acyl-carrier protein] <=> trans-Hex-2-enoyl-[acp] + H2O (R04954, EC 4.2.1.59). Catalysed by UDP-3-O-[3-hydroxymyristoyl] N-acetylglucosamine deacetylase / 3-hydroxyacyl-[acyl-carrier-protein] dehydratase: AUW17_05015.
(8) trans-Hex-2-enoyl-[acp] => Hexanoyl-[acp]. Hexanoyl-[acp] + NAD+ <=> trans-Hex-2-enoyl-[acp] + NADH + H+ (R04955, EC 1.3.1.9). Catalysed by enoyl-[acyl-carrier protein] reductase I: AUW17_07550; enoyl-[acyl-carrier protein] reductase / trans-2-enoyl-CoA reductase (NAD+): AUW17_03790; enoyl-[acyl-carrier protein] reductase II: AUW17_08055. Alternatively: Hexanoyl-[acp] + NADP+ <=> trans-Hex-2-enoyl-[acp] + NADPH + H+ (R04956, EC 1.3.1.10). Catalysed by enoyl-[acyl-carrier protein] reductase I: AUW17_07550.
(9) Hexanoyl-[acp] + Malonyl-[acyl-carrier protein] => 3-Oxooctanoyl-[acp]. Hexanoyl-[acp] + Malonyl-[acyl-carrier protein] <=> 3-Oxooctanoyl-[acp] + CO2 + Acyl-carrier protein (R04957, EC 2.3.1.179). Catalysed by 3-oxoacyl-[acyl-carrier-protein] synthase II: AUW17_01265, AUW17_11290.
(10) 3-Oxooctanoyl-[acp] => (3R)-3-Hydroxyoctanoyl-[acyl-carrier protein]. (3R)-3-Hydroxyoctanoyl-[acyl-carrier protein] + NADP+ <=> 3-Oxooctanoyl-[acp] + NADPH + H+ (R04536, EC 1.1.1.100). Catalysed by 3-oxoacyl-[acyl-carrier protein] reductase: AUW17_06010.
(11) (3R)-3-Hydroxyoctanoyl-[acyl-carrier protein] => trans-Oct-2-enoyl-[acp]. (3R)-3-Hydroxyoctanoyl-[acyl-carrier protein] <=> trans-Oct-2-enoyl-[acp] + H2O (R04537, EC 4.2.1.59). Catalysed by UDP-3-O-[3-hydroxymyristoyl] N-acetylglucosamine deacetylase / 3-hydroxyacyl-[acyl-carrier-protein] dehydratase: AUW17_05015.
(12) trans-Oct-2-enoyl-[acp] => Octanoyl-[acp]. Octanoyl-[acp] + NAD+ <=> trans-Oct-2-enoyl-[acp] + NADH + H+ (R04958, EC 1.3.1.9). Catalysed by enoyl-[acyl-carrier protein] reductase I: AUW17_07550; enoyl-[acyl-carrier protein] reductase / trans-2-enoyl-CoA reductase (NAD+): AUW17_03790; enoyl-[acyl-carrier protein] reductase II: AUW17_08055. Alternatively: Octanoyl-[acp] + NADP+ <=> trans-Oct-2-enoyl-[acp] + NADPH + H+ (R04959, EC 1.3.1.10). Catalysed by enoyl-[acyl-carrier protein] reductase I: AUW17_07550.
(13) Octanoyl-[acp] + Malonyl-[acyl-carrier protein] => 3-Oxodecanoyl-[acp]. Octanoyl-[acp] + Malonyl-[acyl-carrier protein] <=> 3-Oxodecanoyl-[acp] + CO2 + Acyl-carrier protein (R04960, EC 2.3.1.179). Catalysed by 3-oxoacyl-[acyl-carrier-protein] synthase II: AUW17_01265, AUW17_11290.
(14) 3-Oxodecanoyl-[acp] => (3R)-3-Hydroxydecanoyl-[acyl-carrier protein]. (3R)-3-Hydroxydecanoyl-[acyl-carrier protein] + NADP+ <=> 3-Oxodecanoyl-[acp] + NADPH (R04534, EC 1.1.1.100). Catalysed by 3-oxoacyl-[acyl-carrier protein] reductase: AUW17_06010.
(15) (3R)-3-Hydroxydecanoyl-[acyl-carrier protein] => trans-Dec-2-enoyl-[acp]. (3R)-3-Hydroxydecanoyl-[acyl-carrier protein] <=> trans-Dec-2-enoyl-[acp] + H2O (R04535, EC 4.2.1.59). Catalysed by UDP-3-O-[3-hydroxymyristoyl] N-acetylglucosamine deacetylase / 3-hydroxyacyl-[acyl-carrier-protein] dehydratase: AUW17_05015.
(16) trans-Dec-2-enoyl-[acp] => Decanoyl-[acp]. Decanoyl-[acp] + NAD+ <=> trans-Dec-2-enoyl-[acp] + NADH + H+ (R04961, EC 1.3.1.9). Catalysed by enoyl-[acyl-carrier protein] reductase I: AUW17_07550; enoyl-[acyl-carrier protein] reductase / trans-2-enoyl-CoA reductase (NAD+): AUW17_03790; enoyl-[acyl-carrier protein] reductase II: AUW17_08055. Alternatively: Decanoyl-[acp] + NADP+ <=> trans-Dec-2-enoyl-[acp] + NADPH + H+ (R04962, EC 1.3.1.10). Catalysed by enoyl-[acyl-carrier protein] reductase I: AUW17_07550.
(17) Decanoyl-[acp] + Malonyl-[acyl-carrier protein] => 3-Oxododecanoyl-[acp]. Decanoyl-[acp] + Malonyl-[acyl-carrier protein] <=> 3-Oxododecanoyl-[acp] + CO2 + Acyl-carrier protein (R04963, EC 2.3.1.179). Catalysed by 3-oxoacyl-[acyl-carrier-protein] synthase II: AUW17_01265, AUW17_11290.
(18) 3-Oxododecanoyl-[acp] => (3R)-3-Hydroxydodecanoyl-[acyl-carrier protein]. (3R)-3-Hydroxydodecanoyl-[acyl-carrier protein] + NADP+ <=> 3-Oxododecanoyl-[acp] + NADPH + H+ (R04964, EC 1.1.1.100). Catalysed by 3-oxoacyl-[acyl-carrier protein] reductase: AUW17_06010.
(19) (3R)-3-Hydroxydodecanoyl-[acyl-carrier protein] => trans-Dodec-2-enoyl-[acp]. (3R)-3-Hydroxydodecanoyl-[acyl-carrier protein] <=> trans-Dodec-2-enoyl-[acp] + H2O (R04965, EC 4.2.1.59). Catalysed by UDP-3-O-[3-hydroxymyristoyl] N-acetylglucosamine deacetylase / 3-hydroxyacyl-[acyl-carrier-protein] dehydratase: AUW17_05015.
(20) trans-Dodec-2-enoyl-[acp] => Dodecanoyl-[acyl-carrier protein]. Dodecanoyl-[acyl-carrier protein] + NAD+ <=> trans-Dodec-2-enoyl-[acp] + NADH + H+ (R04724, EC 1.3.1.9). Catalysed by enoyl-[acyl-carrier protein] reductase I: AUW17_07550; enoyl-[acyl-carrier protein] reductase / trans-2-enoyl-CoA reductase (NAD+): AUW17_03790; enoyl-[acyl-carrier protein] reductase II: AUW17_08055. Alternatively: Dodecanoyl-[acyl-carrier protein] + NADP+ <=> trans-Dodec-2-enoyl-[acp] + NADPH + H+ (R04725, EC 1.3.1.10). Catalysed by enoyl-[acyl-carrier protein] reductase I: AUW17_07550.
(21) Dodecanoyl-[acyl-carrier protein] + Malonyl-[acyl-carrier protein] => 3-Oxotetradecanoyl-[acp]. Dodecanoyl-[acyl-carrier protein] + Malonyl-[acyl-carrier protein] <=> 3-Oxotetradecanoyl-[acp] + CO2 + Acyl-carrier protein (R04726, EC 2.3.1.179). Catalysed by 3-oxoacyl-[acyl-carrier-protein] synthase II: AUW17_01265, AUW17_11290.
(22) 3-Oxotetradecanoyl-[acp] => (3R)-3-Hydroxytetradecanoyl-[acyl-carrier protein]. (3R)-3-Hydroxytetradecanoyl-[acyl-carrier protein] + NADP+ <=> 3-Oxotetradecanoyl-[acp] + NADPH + H+ (R04566, EC 1.1.1.100). Catalysed by 3-oxoacyl-[acyl-carrier protein] reductase: AUW17_06010.
(23) (3R)-3-Hydroxytetradecanoyl-[acyl-carrier protein] => trans-Tetradec-2-enoyl-[acp]. (3R)-3-Hydroxytetradecanoyl-[acyl-carrier protein] <=> trans-Tetradec-2-enoyl-[acp] + H2O (R04568, EC 4.2.1.59). Catalysed by UDP-3-O-[3-hydroxymyristoyl] N-acetylglucosamine deacetylase / 3-hydroxyacyl-[acyl-carrier-protein] dehydratase: AUW17_05015.
(24) trans-Tetradec-2-enoyl-[acp] => Tetradecanoyl-[acp]. Tetradecanoyl-[acp] + NAD+ <=> trans-Tetradec-2-enoyl-[acp] + NADH + H+ (R04966, EC 1.3.1.9). Catalysed by enoyl-[acyl-carrier protein] reductase I: AUW17_07550; enoyl-[acyl-carrier protein] reductase / trans-2-enoyl-CoA reductase (NAD+): AUW17_03790; enoyl-[acyl-carrier protein] reductase II: AUW17_08055. Alternatively: Tetradecanoyl-[acp] + NADP+ <=> trans-Tetradec-2-enoyl-[acp] + NADPH + H+ (R04967, EC 1.3.1.10). Catalysed by enoyl-[acyl-carrier protein] reductase I: AUW17_07550.
(25) Tetradecanoyl-[acp] + Malonyl-[acyl-carrier protein] => 3-Oxohexadecanoyl-[acp]. Tetradecanoyl-[acp] + Malonyl-[acyl-carrier protein] <=> 3-Oxohexadecanoyl-[acp] + CO2 + Acyl-carrier protein (R04968, EC 2.3.1.179). Catalysed by 3-oxoacyl-[acyl-carrier-protein] synthase II: AUW17_01265, AUW17_11290.
(26) 3-Oxohexadecanoyl-[acp] => (3R)-3-Hydroxypalmitoyl-[acyl-carrier protein]. (3R)-3-Hydroxypalmitoyl-[acyl-carrier protein] + NADP+ <=> 3-Oxohexadecanoyl-[acp] + NADPH + H+ (R04543, EC 1.1.1.100). Catalysed by 3-oxoacyl-[acyl-carrier protein] reductase: AUW17_06010.
(27) (3R)-3-Hydroxypalmitoyl-[acyl-carrier protein] => trans-Hexadec-2-enoyl-[acp]. (3R)-3-Hydroxypalmitoyl-[acyl-carrier protein] <=> trans-Hexadec-2-enoyl-[acp] + H2O (R04544, EC 4.2.1.59). Catalysed by UDP-3-O-[3-hydroxymyristoyl] N-acetylglucosamine deacetylase / 3-hydroxyacyl-[acyl-carrier-protein] dehydratase: AUW17_05015.
(28) trans-Hexadec-2-enoyl-[acp] => Hexadecanoyl-[acp]. Hexadecanoyl-[acp] + NAD+ <=> trans-Hexadec-2-enoyl-[acp] + NADH + H+ (R04969, EC 1.3.1.9). Catalysed by enoyl-[acyl-carrier protein] reductase I: AUW17_07550; enoyl-[acyl-carrier protein] reductase / trans-2-enoyl-CoA reductase (NAD+): AUW17_03790; enoyl-[acyl-carrier protein] reductase II: AUW17_08055. Alternatively: Hexadecanoyl-[acp] + NADP+ <=> trans-Hexadec-2-enoyl-[acp] + NADPH + H+ (R04970, EC 1.3.1.10). Catalysed by enoyl-[acyl-carrier protein] reductase I: AUW17_07550.

Fatty acid biosynthesis, initiation (module M00082, complete in this genome):
(1) Acetyl-CoA => Malonyl-CoA. ATP + Acetyl-CoA + HCO3- <=> ADP + Orthophosphate + Malonyl-CoA (R00742, EC 6.4.1.2). Catalysed by acetyl-CoA carboxylase, biotin carboxylase subunit: AUW17_10910; acetyl-CoA carboxylase carboxyl transferase subunit alpha: AUW17_07045; acetyl-CoA carboxylase carboxyl transferase subunit beta: AUW17_02125; acetyl-CoA carboxylase biotin carboxyl carrier protein: AUW17_10905.
(2) Malonyl-CoA => Malonyl-[acyl-carrier protein]. Malonyl-CoA + Acyl-carrier protein <=> CoA + Malonyl-[acyl-carrier protein] (R01626, EC 2.3.1.39). Catalysed by [acyl-carrier-protein] S-malonyltransferase: AUW17_11120.
(3) From the substrate of step 1: Acetyl-CoA => Acetyl-[acyl-carrier protein]. Reaction R01624. No gene is listed for this step.
(4) Acetyl-[acyl-carrier protein] + Malonyl-[acyl-carrier protein] => Acetoacetyl-[acp]. Reaction R04355 (AUW17_01265, AUW17_11290), as in step 1 of module M00083.
Alternative to steps 3-4: Acetyl-CoA + Malonyl-[acyl-carrier protein] => Acetoacetyl-[acp]. Acetyl-CoA + Malonyl-[acyl-carrier protein] <=> Acetoacetyl-[acp] + CoA + CO2 (R10707, EC 2.3.1.180). Catalysed by 3-oxoacyl-[acyl-carrier-protein] synthase III: AUW17_02455, AUW17_08790, AUW17_10900.

Further reactions:
(S)-3-Hydroxyhexadecanoyl-CoA <=> 3-Oxopalmitoyl-CoA. (S)-3-Hydroxyhexadecanoyl-CoA + NAD+ <=> 3-Oxopalmitoyl-CoA + NADH + H+ (R04737, EC 1.1.1.35). Catalysed by 3-hydroxyacyl-CoA dehydrogenase: AUW17_09540.
3-Oxopalmitoyl-CoA <=> Tetradecanoyl-CoA + Acetyl-CoA. Tetradecanoyl-CoA + Acetyl-CoA <=> CoA + 3-Oxopalmitoyl-CoA (R03991, EC 2.3.1.16). Catalysed by acetyl-CoA acyltransferase: AUW17_09545.
(S)-3-Hydroxytetradecanoyl-CoA <=> 3-Oxotetradecanoyl-CoA. (S)-3-Hydroxytetradecanoyl-CoA + NAD+ <=> 3-Oxotetradecanoyl-CoA + NADH (R04739, EC 1.1.1.35). Catalysed by 3-hydroxyacyl-CoA dehydrogenase: AUW17_09540.
3-Oxotetradecanoyl-CoA <=> Lauroyl-CoA + Acetyl-CoA. Lauroyl-CoA + Acetyl-CoA <=> CoA + 3-Oxotetradecanoyl-CoA (R03858, EC 2.3.1.16). Catalysed by acetyl-CoA acyltransferase: AUW17_09545.
(S)-3-Hydroxydodecanoyl-CoA <=> 3-Oxododecanoyl-CoA. (S)-3-Hydroxydodecanoyl-CoA + NAD+ <=> 3-Oxododecanoyl-CoA + NADH + H+ (R04741, EC 1.1.1.35). Catalysed by 3-hydroxyacyl-CoA dehydrogenase: AUW17_09540.
3-Oxododecanoyl-CoA <=> Decanoyl-CoA + Acetyl-CoA. Decanoyl-CoA + Acetyl-CoA <=> CoA + 3-Oxododecanoyl-CoA (R04742, EC 2.3.1.16). Catalysed by acetyl-CoA acyltransferase: AUW17_09545.
(S)-Hydroxydecanoyl-CoA <=> 3-Oxodecanoyl-CoA. (S)-Hydroxydecanoyl-CoA + NAD+ <=> 3-Oxodecanoyl-CoA + NADH + H+ (R04743, EC 1.1.1.35). Catalysed by 3-hydroxyacyl-CoA dehydrogenase: AUW17_09540.
3-Oxodecanoyl-CoA <=> Octanoyl-CoA + Acetyl-CoA. Octanoyl-CoA + Acetyl-CoA <=> CoA + 3-Oxodecanoyl-CoA (R03778, EC 2.3.1.16). Catalysed by acetyl-CoA acyltransferase: AUW17_09545.
(S)-3-Hydroxyoctanoyl-CoA <=> 3-Oxooctanoyl-CoA. (S)-3-Hydroxyoctanoyl-CoA + NAD+ <=> 3-Oxooctanoyl-CoA + NADH + H+ (R04745, EC 1.1.1.35). Catalysed by 3-hydroxyacyl-CoA dehydrogenase: AUW17_09540.
3-Oxooctanoyl-CoA <=> Hexanoyl-CoA + Acetyl-CoA. Hexanoyl-CoA + Acetyl-CoA <=> CoA + 3-Oxooctanoyl-CoA (R04747, EC 2.3.1.16). Catalysed by acetyl-CoA acyltransferase: AUW17_09545.
(S)-Hydroxyhexanoyl-CoA <=> 3-Oxohexanoyl-CoA. (S)-Hydroxyhexanoyl-CoA + NAD+ <=> 3-Oxohexanoyl-CoA + NADH + H+ (R04748, EC 1.1.1.35). Catalysed by 3-hydroxyacyl-CoA dehydrogenase: AUW17_09540.
3-Oxohexanoyl-CoA <=> Butanoyl-CoA + Acetyl-CoA. Acetyl-CoA + Butanoyl-CoA <=> CoA + 3-Oxohexanoyl-CoA (R01177, EC 2.3.1.16, 2.3.1.9). Catalysed by acetyl-CoA C-acetyltransferase: AUW17_09910; acetyl-CoA acyltransferase: AUW17_09545.
(S)-3-Hydroxybutanoyl-CoA <=> Acetoacetyl-CoA. (S)-3-Hydroxybutanoyl-CoA + NAD+ <=> Acetoacetyl-CoA + NADH + H+ (R01975, EC 1.1.1.35). Catalysed by 3-hydroxyacyl-CoA dehydrogenase: AUW17_09540.
Acetoacetyl-CoA <=> Acetyl-CoA. 2 Acetyl-CoA <=> CoA + Acetoacetyl-CoA (R00238, EC 2.3.1.16, 2.3.1.9). Catalysed by acetyl-CoA C-acetyltransferase: AUW17_09910; acetyl-CoA acyltransferase: AUW17_09545.
Hexadecanoic acid => Palmitoyl-CoA. ATP + Hexadecanoic acid + CoA <=> AMP + Palmitoyl-CoA + Diphosphate (R01280, EC 6.2.1.3). Catalysed by long-chain-fatty-acid---CoA ligase: AUW17_07295.
Hexadecanoyl-[acp] => 3-Oxostearoyl-[acp]. Hexadecanoyl-[acp] + Malonyl-[acyl-carrier protein] <=> 3-Oxostearoyl-[acp] + Acyl-carrier protein + CO2 (R07762, EC 2.3.1.179). Catalysed by 3-oxoacyl-[acyl-carrier-protein] synthase II: AUW17_01265, AUW17_11290.
3-Oxostearoyl-[acp] => (3R)-3-Hydroxyoctadecanoyl-[acyl-carrier protein]. 3-Oxostearoyl-[acp] + NADPH + H+ <=> (3R)-3-Hydroxyoctadecanoyl-[acyl-carrier protein] + NADP+ (R07763, EC 1.1.1.100). Catalysed by 3-oxoacyl-[acyl-carrier protein] reductase: AUW17_06010.
(2E)-Octadecenoyl-[acp] => Octadecanoyl-[acyl-carrier protein]. (2E)-Octadecenoyl-[acp] + NADH + H+ <=> Octadecanoyl-[acyl-carrier protein] + NAD+ (R07765, EC 1.3.1.9). Catalysed by enoyl-[acyl-carrier protein] reductase I: AUW17_07550; enoyl-[acyl-carrier protein] reductase II: AUW17_08055.
Links Octadecanoyl-[acyl-carrier protein] and Oleoyl-[acyl-carrier protein]. Octadecanoyl-[acyl-carrier protein] + 2 Reduced ferredoxin + Oxygen + 2 H+ <=> Oleoyl-[acyl-carrier protein] + 2 Oxidized ferredoxin + 2 H2O (R03370, EC 1.14.19.2). Catalysed by acyl-[acyl-carrier protein] desaturase: AUW17_00655.
Links Stearoyl-CoA and Oleoyl-CoA. Stearoyl-CoA + 2 Ferrocytochrome b5 + Oxygen + 2 H+ <=> Oleoyl-CoA + 2 Ferricytochrome b5 + 2 H2O (R02222, EC 1.14.19.1). Catalysed by stearoyl-CoA desaturase (Delta-9 desaturase): AUW17_08700.

Modules complete in this genome:
beta-Oxidation, acyl-CoA synthesis (M00086)
Fatty acid biosynthesis, initiation (M00082)
Fatty acid biosynthesis, elongation (M00083)

Related pathways:
Citrate cycle (TCA cycle)
